acIII-FNE-F8 (celawson87/reverseEcology), a genome-scale metabolic model of an organism or community that the file does not name: subsystems with one or two reactions
The model file names no subsystems; reactions are grouped by the subsystem or pathway that their identifiers have in BiGG, VMH, KEGG or MetaCyc, so a group may be only a fragment of its pathway.

Taurine and hypotaurine metabolism
- ATP + Acetate + H+ <=> ADP + Acetylphosphate in the cytosol. ATP:acetate phosphotransferase (EC 2.7.2.1, 2.7.2.15), encoded by acIII-FNE-F8_CDS_4595.
- Phosphate + Acetyl-CoA + H+ <=> CoA + Acetylphosphate in the cytosol. Acetyl-CoA:orthophosphate acetyltransferase (EC 2.3.1.8), encoded by acIII-FNE-F8_CDS_4596.

Lipoic acid metabolism
- ATP + H+ + Lipoate <=> PPi + Lipoyl-AMP in the cytosol. ATP:lipoate adenylyltransferase (EC 2.7.7.63), encoded by acIII-FNE-F8_CDS_3226.

Polycyclic aromatic hydrocarbon degradation
- NADH + O2 + 2 H+ + 1-Hydroxy-2-naphthoate => H2O + NAD + CO2 + 1,2-Naphthalenediol in the cytosol. rxn03906 (EC 1.14.13.1, 1.14.13.135), encoded by acIII-FNE-F8_CDS_3471 or acIII-FNE-F8_CDS_2845 or acIII-FNE-F8_CDS_2852.

Thiamine metabolism
- Pyruvate + H+ + Glyceraldehyde3-phosphate => CO2 + 1-deoxy-D-xylulose5-phosphate in the cytosol. 1-Deoxy-D-xylulose-5-phosphate pyruvate-lyase (carboxylating) (EC 2.2.1.7), encoded by acIII-FNE-F8_CDS_3781.
- ATP + Thiamine phosphate <=> ADP + TPP in the cytosol. ATP:thiamin-phosphate phosphotransferase (EC 2.7.4.16), encoded by acIII-FNE-F8_CDS_4288.

arsenic detoxification (mammals)
- Arsenite [cytosol] <=> Arsenite [extracellular]. arsenite transporter via uniport, encoded by acIII-FNE-F8_CDS_4417.

D-Glutamine and D-glutamate metabolism
- L-Glutamate <=> D-Glutamate in the cytosol. L-Glutamate racemase (EC 5.1.1.3), encoded by acIII-FNE-F8_CDS_4089.

trehalose biosynthesis I
- UDP-glucose + D-glucose-6-phosphate <=> UDP + Trehalose 6-phosphate in the cytosol. UDPglucose:D-glucose-6-phosphate 1-alpha-D-glucosyltransferase (EC 2.4.1.15), encoded by acIII-FNE-F8_CDS_4411.

Ascorbate and aldarate metabolism
- L-Ascorbate + H+ <=> L-xylo-Hexulonolactone in the cytosol. rxn00449 (EC 1.1.3.8), encoded by acIII-FNE-F8_CDS_4365.
- O2 + L-Gulonolactone => H2O2 + L-xylo-Hexulonolactone in the cytosol. L-gulono-1,4-lactone:oxygen 3-oxidoreductase (EC 1.1.3.8), encoded by acIII-FNE-F8_CDS_4365.

Peptidoglycan biosynthesis
- ATP + NH3 + Undecaprenyl-diphospho-N-acetylmuramoyl-(N-acetylglucosamine)-L-alanyl-gamma-D-glutamyl-L-lysyl-D-alanyl-D-alanine => ADP + Phosphate + H+ + Undecaprenyl-diphospho-N-acetylmuramoyl-(N-acetylglucosamine)-L-alanyl-D-isoglutaminyl-L-lysyl-D-alanyl-D-alanine in the cytosol. Undecaprenyl-diphospho-N-acetylmuramoyl-(N-acetylglucosamine)- (EC 6.3.5.-), encoded by acIII-FNE-F8_CDS_3807 or acIII-FNE-F8_CDS_3809 or acIII-FNE-F8_CDS_3287.
- H2O + Bactoprenyl diphosphate => Phosphate + H+ + Undecaprenylphosphate in the cytosol. Undecaprenyl-diphosphate phosphohydrolase (EC 3.6.1.27), encoded by acIII-FNE-F8_CDS_3667.

superpathway of chorismate metabolism
- H2O + GTP => Formate + H+ + 7,8-Dihydroneopterin 3'-triphosphate in the cytosol. GTP 7,8-8,9-dihydrolase (EC 3.5.4.16), encoded by acIII-FNE-F8_CDS_2901.

D-Alanine metabolism
- L-Alanine <=> D-Alanine in the cytosol. L-Alanine racemase (EC 5.1.1.1), encoded by acIII-FNE-F8_CDS_3794 or acIII-FNE-F8_CDS_2776 or acIII-FNE-F8_CDS_3793.
- ATP + 2 D-Alanine => ADP + Phosphate + H+ + Ala-Ala in the cytosol. D-AlanineD-Alanine ligase (ADP-forming) (EC 6.3.2.4), encoded by acIII-FNE-F8_CDS_4294 or acIII-FNE-F8_CDS_3077.

TCA cycle VII (acetate-producers)
- L-Malate + Ubiquinone-8 => Oxaloacetate + Ubiquinol-8 in the cytosol. Malate dehydrogenase (ubiquinone 8 as acceptor) (EC 1.1.5.4, 1.1.99.16), encoded by acIII-FNE-F8_CDS_4589.

Aminobenzoate degradation
- H2O + Benzamide => NH3 + Benzoate in the cytosol. Acylamide aminohydrolase (EC 3.5.1.4), encoded by acIII-FNE-F8_CDS_4271.

Dioxin degradation
- NADH + O2 + 2 H+ + SALC => H2O + NAD + CO2 + Catechol in the cytosol. salicylate,NADH:oxygen oxidoreductase (1-hydroxylating, (EC 1.14.13.1), encoded by acIII-FNE-F8_CDS_3471 or acIII-FNE-F8_CDS_2845 or acIII-FNE-F8_CDS_2852.

Butanoate metabolism
- ATP + CoA + H+ + Acetoacetate => PPi + AMP + Acetoacetyl-CoA in the cytosol. Acetoacetate:CoA ligase (AMP-forming) (EC 6.2.1.16), encoded by (acIII-FNE-F8_CDS_4655 or acIII-FNE-F8_CDS_2982 or acIII-FNE-F8_CDS_2276) and unknown gene.
- NAD + BDOH <=> NADH + H+ + ACTN in the cytosol. R Butane 2 3 diol NAD oxidoreductase (EC 1.1.1.4), encoded by acIII-FNE-F8_CDS_2653 or acIII-FNE-F8_CDS_4379.

ophiobolin F biosynthesis
- Isopentenyldiphosphate + Geranylgeranyl diphosphate => PPi + pendp in the cytosol. GGTT (EC 2.5.1.81), encoded by acIII-FNE-F8_CDS_3341.

catechol degradation to beta-ketoadipate
- Muconolactone <=> H+ + cis,cis-Muconate in the cytosol. 2,5-Dihydro-5-oxofuran-2-acetate lyase (decyclizing) (EC 5.5.1.1), encoded by acIII-FNE-F8_CDS_3189.

Glutathione metabolism
- H2O + Cys-Gly <=> Glycine + L-Cysteine in the cytosol. membrane alanyl aminopeptidase (EC 3.4.11.1, 3.4.11.2, 3.4.11.23), encoded by acIII-FNE-F8_CDS_2655 or acIII-FNE-F8_CDS_4127 or (acIII-FNE-F8_CDS_2790 or acIII-FNE-F8_CDS_3812) or (acIII-FNE-F8_CDS_3801 or acIII-FNE-F8_CDS_2539).
- H2O2 + 2 GSH => 2 H2O + Oxidized glutathione in the cytosol. Glutathione:hydrogen-peroxide oxidoreductase (EC 1.11.1.9), encoded by acIII-FNE-F8_CDS_3179.

Carbon fixation in photosynthetic organisms
- D-fructose-6-phosphate + Glyceraldehyde3-phosphate <=> D-Xylulose5-phosphate + D-Erythrose4-phosphate in the cytosol. D-Fructose 6-phosphate:D-glyceraldehyde-3-phosphate glycolaldehyde (EC 2.2.1.1), encoded by acIII-FNE-F8_CDS_3836 or acIII-FNE-F8_CDS_4739 or acIII-FNE-F8_CDS_4738.
- Sedoheptulose 1,7-bisphosphate <=> Glycerone-phosphate + D-Erythrose4-phosphate in the cytosol. Sedoheptulose 1,7-bisphosphate D-glyceraldehyde-3-phosphate-lyase (EC 4.1.2.-, 4.1.2.13), encoded by acIII-FNE-F8_CDS_3560 or acIII-FNE-F8_CDS_3246.

ATP biosynthesis
- ADP [cytosol] + Phosphate [cytosol] + 4 H+ [extracellular] <=> H2O [cytosol] + ATP [cytosol] + 3 H+ [cytosol]. ATP synthase (four protons for one ATP) (EC 3.6.3.14, 7.1.2.2), encoded by unknown genes and acIII-FNE-F8_CDS_4001 and unknown gene and acIII-FNE-F8_CDS_3998 and acIII-FNE-F8_CDS_3999 and acIII-FNE-F8_CDS_4000 and unknown gene and acIII-FNE-F8_CDS_3997.

sedoheptulose bisphosphate bypass
- ATP + Sedoheptulose7-phosphate <=> ADP + Sedoheptulose 1,7-bisphosphate in the cytosol. ATP:Sedoheptulose 7-phosphate 1-phosphotransferase (EC 2.7.1.11), encoded by acIII-FNE-F8_CDS_3149.

long-chain fatty acid activation
- ATP + CoA + H+ + ocdca => PPi + AMP + strcoa in the cytosol. fatty-acid--CoA ligase (octadecanoate) (EC 6.2.1.3), encoded by acIII-FNE-F8_CDS_4655 or acIII-FNE-F8_CDS_2982 or acIII-FNE-F8_CDS_2276.
- ATP + CoA + H+ + Myristic acid => PPi + AMP + Myristoyl-CoA in the cytosol. fatty-acid--CoA ligase (tetradecanoate) (EC 6.2.1.3), encoded by acIII-FNE-F8_CDS_4655 or acIII-FNE-F8_CDS_2982 or acIII-FNE-F8_CDS_2276.

aerobic respiration I (cytochrome c)
- NADH + H+ + Ubiquinone-8 => NAD + Ubiquinol-8 in the cytosol. NADH dehydrogenase (ubiquinone-8 ) (EC 1.6.5.2, 1.6.5.3, 1.6.5.9), encoded by acIII-FNE-F8_CDS_4368.
- Succinate + Ubiquinone-8 <=> Fumarate + Ubiquinol-8 in the cytosol. succinate dehydrogenase (irreversible) (EC 1.3.5.1, 1.3.99.1), encoded by (acIII-FNE-F8_CDS_4547 and acIII-FNE-F8_CDS_4546) or (unknown gene and acIII-FNE-F8_CDS_4545 and unknown gene and acIII-FNE-F8_CDS_4544 and unknown genes or acIII-FNE-F8_CDS_4546.

Nitrogen metabolism
- H+ + H2CO3 <=> H2O + CO2 in the cytosol. Carbonic acid hydro-lyase (EC 4.2.1.1), encoded by acIII-FNE-F8_CDS_3018 or acIII-FNE-F8_CDS_3566.

Benzoate degradation
- NADP + (S)-3-Hydroxybutyryl-CoA <=> NADPH + H+ + Acetoacetyl-CoA in the cytosol. (S)-3-Hydroxybutanoyl-CoA:NADP+ oxidoreductase (EC 1.1.1.157), encoded by acIII-FNE-F8_CDS_3468.

Sulfur metabolism
- 3 H2O + 3 NADP + H2S <=> 3 NADPH + 4 H+ + Sulfite in the cytosol. hydrogen-sulfide:NADP+ oxidoreductase (EC 1.8.1.2, 1.8.2.2), encoded by unknown gene and acIII-FNE-F8_CDS_3533.

enterobacterial common antigen biosynthesis
- UDP-N-acetylglucosamine + Undecaprenylphosphate <=> UMP + Undecaprenyl diphospho N-acetyl-glucosamine in the cytosol. UDP-N-acetylglucosamine:undecaprenylphosphate N-acetylglucosamine -1-phosphate transferase (EC 2.7.8.33), encoded by acIII-FNE-F8_CDS_4006.

Carbon fixation pathways in prokaryotes
- Fumarate + FADH2 => FAD + Succinate in the cytosol. Succinate:(acceptor) oxidoreductase (EC 1.3.99.1), encoded by acIII-FNE-F8_CDS_4544 or (acIII-FNE-F8_CDS_4547 and unknown gene and acIII-FNE-F8_CDS_4546) or acIII-FNE-F8_CDS_4545.

(aminomethyl)phosphonate degradation
- H2O + PPi => 2 Phosphate + 2 H+ in the cytosol. Pyrophosphate phosphohydrolase (EC 3.6.1.1), encoded by acIII-FNE-F8_CDS_2905.

acetoin degradation
- NAD + CoA + ACTN <=> NADH + Acetyl-CoA + H+ + Acetaldehyde in the cytosol. Acetoin dehydrogenase (EC 2.3.1.190), encoded by unknown genes and acIII-FNE-F8_CDS_3245.

Styrene degradation
- H2O + Acrylamide => NH3 + Acrylate in the cytosol. AMID5 (EC 3.5.1.4), encoded by acIII-FNE-F8_CDS_4271.